Organism: Saccharomyces cerevisiae S288C
Source: YMDB

## Reactions of these enzymes among the pathway's metabolites
1. PA(14:1(11Z)/14:1(11Z)) + Hydrogen Ion + Cytidine triphosphate => Pyrophosphate + CDP-DG(14:1(11Z)/14:1(11Z)); enzyme: Phosphatidate cytidylyltransferase (CDS1), Phosphatidate cytidylyltransferase, mitochondrial (TAM41)
2. CDP-DG(14:1(11Z)/14:1(11Z)) + Glycerol 3-phosphate => PGP(16:0/16:0) + Hydrogen Ion + Cytidine monophosphate; enzyme: CDP-diacylglycerol--glycerol-3-phosphate 3-phosphatidyltransferase (PGS1)
3. PGP(16:0/16:0) + water => phosphate + PG(16:0/16:0); enzyme: Phosphatidylglycerophosphatase GEP4, mitochondrial (GEP4)
4. PG(16:0/16:0) + CDP-DG(18:1(11Z)/22:0) => Cytidine monophosphate + Hydrogen Ion + CL(14:1(11Z)/14:1(11Z)/18:1(11Z)/22:0); enzyme: Cardiolipin synthase (CRD1)
5. CL(14:1(11Z)/14:1(11Z)/18:1(11Z)/22:0) => 1-MLCL(0:0/16:0/16:0/16:0); enzyme: Cld1p (N1P9W4)
6. 2-MLCL(16:0/16:0/16:0/0:0) => CL(14:1(11Z)/14:1(11Z)/18:1(11Z)/22:0); enzyme: Taz1p (N1NWI7)

## Proteins
Probable 1-acyl-sn-glycerol-3-phosphate acyltransferase (SLC1, YDL052C, P33333); Glycerol-3-phosphate O-acyltransferase 1 (GPT1, YBL011W, P32784); Glycerol-3-phosphate O-acyltransferase 2 (GPT2, YKR067W, P36148); Lysophospholipid acyltransferase (ALE1, YOR175C, Q08548); CDP-diacylglycerol--glycerol-3-phosphate 3-phosphatidyltransferase (PGS1, YCL004W, P25578); Phosphatidate cytidylyltransferase (CDS1, YBR029C, P38221); Cardiolipin synthase (CRD1, YDL142C, Q07560); Lipase 5 (TGL5, YOR081C, Q12043); Lipase 4 (TGL4, YKR089C, P36165); Phosphatidylglycerophosphatase GEP4, mitochondrial (GEP4, YHR100C, P38812); Taz1p (N1NWI7); Cld1p (N1P9W4); Mitochondrial distribution and morphology protein 35 (MDM35, YKL053C-A, O60200); Mitochondrial distribution and morphology protein 10 (MDM10, YAL010C, P18409); Maintenance of mitochondrial morphology protein 1 (MMM1, YLL006W, P41800); Mitochondrial distribution and morphology protein 34 (MDM34, YGL219C, P53083); Phosphatidate cytidylyltransferase, mitochondrial (TAM41, YGR046W, P53230); Protein UPS1, mitochondrial (UPS1, YLR193C, Q05776); Lysophosphatidic acid:oleoyl-CoA acyltransferase 1 (LOA1, YPR139C, Q06508); Mitochondrial distribution and morphology protein 12 (MDM12, YOL009C, Q92328)

## Metabolites
Coenzyme A; Glycerol 3-phosphate; Pyrophosphate; LPA(16:0/0:0); Cytidine triphosphate; Palmityl-CoA; Dihydroxyacetone phosphate; Cytidine monophosphate; NADPH; NADP; hexadec-2-enoyl-CoA; palmitoyl-CoA; hydron; water; phosphate; PA(16:0/16:1(9Z)); CL(14:1(11Z)/14:1(11Z)/18:1(11Z)/22:0); 1-MLCL(0:0/16:0/16:0/16:0); 2-MLCL(16:0/16:0/16:0/0:0); CDP-DG(14:1(11Z)/14:1(11Z)); CDP-DG(18:1(11Z)/22:0); PA(14:1(11Z)/14:1(11Z)); PGP(16:0/16:0); PG(16:0/16:0); Glycerone phosphate

Pathway: Cardiolipin Biosynthesis CL(14:1(11Z)/14:1(11Z)/18:1(11Z)/22:0) (PW009461)